One subsystem of AGORA2 Enterococcus faecalis 12030, a genome-scale metabolic model of Enterococcus faecalis 12030, version 2.01: 178 reactions and 198 genes (part 2 of 2).

- ATP [cytosol] + Glycylproline [extracellular space] + H2O [cytosol] => ADP [cytosol] + Glycylproline [cytosol] + H+ [cytosol] + phosphate [cytosol]. Glycyl-L-proline transport via ABC system, encoded by (WM5_RS07085 or WM5_RS10085) or (WM5_RS10075 or WM5_RS07095) or (WM5_RS07080 or WM5_RS10080) or (WM5_RS07180 or WM5_RS14110 or WM5_RS09640 or WM5_RS04015 or WM5_RS08490 or WM5_RS08485 or WM5_RS07370 or WM5_RS07100 or WM5_RS10060 or WM5_RS17520 or WM5_RS12770). MetaNetX MNXR27780.
- ATP [cytosol] + Glycyl-L-tyrosine [extracellular space] + H2O [cytosol] => ADP [cytosol] + Glycyl-L-tyrosine [cytosol] + H+ [cytosol] + phosphate [cytosol]. Glycyl-L-tyrosine transport via ABC system, encoded by (WM5_RS07085 or WM5_RS10085) or (WM5_RS10075 or WM5_RS07095) or (WM5_RS10080 or WM5_RS07080) or (WM5_RS07180 or WM5_RS14110 or WM5_RS09640 or WM5_RS04015 or WM5_RS17520 or WM5_RS10060 or WM5_RS12770 or WM5_RS08490 or WM5_RS08485 or WM5_RS07370 or WM5_RS07100). MetaNetX MNXR29611.
- Glycine [extracellular space] + H+ [extracellular space] <=> Glycine [cytosol] + H+ [cytosol]. Glycine Reversible Transport via Proton Symport, encoded by 1169282.3.1521_7.peg. MetaNetX MNXR100368.
- Guanine [extracellular space] + H+ [extracellular space] => Guanine [cytosol] + H+ [cytosol]. guanine transport in via proton symport, no gene assigned.
- H2O [extracellular space] <=> H2O [cytosol]. H2O Transport via Diffusion, no gene assigned. MetaNetX MNXR98641.
- ATP [cytosol] + H2O [cytosol] + Protoheme [extracellular space] => ADP [cytosol] + H+ [cytosol] + Protoheme [cytosol] + phosphate [cytosol]. Heme transport via ABC system (EC 3.6.3.41), no gene assigned. MetaNetX MNXR76153.
- ATP [cytosol] + H2O [cytosol] + Hg2+ [cytosol] => ADP [cytosol] + H+ [cytosol] + Hg2+ [extracellular space] + phosphate [cytosol]. Mercury (Hg+2) ABC transporter, encoded by WM5_RS05025 or WM5_RS16955 or WM5_RS09330 or WM5_RS09905 or WM5_RS12575. MetaNetX MNXR2956.
- H+ [extracellular space] + L-histidine [extracellular space] <=> H+ [cytosol] + L-histidine [cytosol]. L-histidine reversible transport via proton symport, no gene assigned. MetaNetX MNXR2972.
- 4-Amino-5-hydroxymethyl-2-methylpyrimidine [extracellular space] + ATP [cytosol] + H2O [cytosol] => 4-Amino-5-hydroxymethyl-2-methylpyrimidine [cytosol] + ADP [cytosol] + H+ [cytosol] + phosphate [cytosol]. Hydroxymethylpyrimidine transport via ABC, encoded by 1169282.3.2840_28.peg or 1169282.3.2841_29.peg or 1169282.3.2842_26.peg.
- Hypoxanthine [extracellular space] <=> Hypoxanthine [cytosol]. Hypoxanthine Transport, encoded by WM5_RS10715 or WM5_RS05760. MetaNetX MNXR100749.
- H+ [extracellular space] + L-isoleucine [extracellular space] <=> H+ [cytosol] + L-isoleucine [cytosol]. L-isoleucine reversible transport via proton symport, encoded by WM5_RS04700. MetaNetX MNXR3095.
- L-isoleucine [extracellular space] + Sodium [extracellular space] => L-isoleucine [cytosol] + Sodium [cytosol]. Transport of L-Isoleucine  via Sodium Symport, encoded by 1169282.3.243_27.peg. MetaNetX MNXR100823.
- H+ [extracellular space] + Lactulose [extracellular space] <=> H+ [cytosol] + Lactulose [cytosol]. Lactulose transport via proton symport, no gene assigned.
- Lactose [extracellular space] + Phosphoenolpyruvate [cytosol] => Lactose 6-phosphate [cytosol] + Pyruvate [cytosol]. Lactose transport via PEP:Pyr PTS (EC 2.8.3.1), encoded by WM5_RS08140 or WM5_RS08135 or WM5_RS08140. MetaNetX MNXR3198.
- H+ [extracellular space] + L-leucine [extracellular space] <=> H+ [cytosol] + L-leucine [cytosol]. L-leucine reversible transport via proton symport, encoded by WM5_RS04700. MetaNetX MNXR3223.
- L-leucine [extracellular space] + Sodium [extracellular space] => L-leucine [cytosol] + Sodium [cytosol]. Transport of L-Leucine via Sodium Symport, encoded by 1169282.3.243_27.peg. MetaNetX MNXR101056.
- H+ [extracellular space] + L-lysine [extracellular space] <=> H+ [cytosol] + L-lysine [cytosol]. L-lysine reversible transport via proton symport, encoded by 1169282.3.246_25.peg or 1169282.3.247_27.peg. MetaNetX MNXR3355.
- H+ [extracellular space] + L-lactate [extracellular space] <=> H+ [cytosol] + L-lactate [cytosol]. L-Lactate Reversible Transport via Proton Symport, no gene assigned. MetaNetX MNXR101277.
- ATP [cytosol] + H2O [cytosol] + Maltohexaose [extracellular space] => ADP [cytosol] + H+ [cytosol] + Maltohexaose [cytosol] + phosphate [cytosol]. maltohexaose transport via ABC system, encoded by WM5_RS12305 or WM5_RS12300 or WM5_RS12310. MetaNetX MNXR55687.
- ATP [cytosol] + H2O [cytosol] + maltotriose [extracellular space] => ADP [cytosol] + H+ [cytosol] + maltotriose [cytosol] + phosphate [cytosol]. Maltotriose transport via ABC system (EC 3.6.3), encoded by unknown gene and WM5_RS12305 and WM5_RS12300 and WM5_RS12310. MetaNetX MNXR55689.
- ATP [cytosol] + H2O [cytosol] + Maltose [extracellular space] => ADP [cytosol] + H+ [cytosol] + Maltose [cytosol] + phosphate [cytosol]. maltose transport via ABC system (EC 3.6.3.19), encoded by (WM5_RS15750 and WM5_RS15740 and WM5_RS15745) or WM5_RS10215 or (WM5_RS12305 and WM5_RS12300 and WM5_RS12310). MetaNetX MNXR3403.
- Maltose [extracellular space] + Phosphoenolpyruvate [cytosol] => Maltose 6-phosphate [cytosol] + Pyruvate [cytosol]. maltose transport via PEP:Pyr PTS, encoded by (WM5_RS10310 or WM5_RS03860) and unknown gene and (WM5_RS03860 or WM5_RS10310) and WM5_RS09105. MetaNetX MNXR3404.
- H+ [extracellular space] + L-malate [extracellular space] <=> H+ [cytosol] + L-malate [cytosol]. L-malate reversible transport via proton symport, no gene assigned. MetaNetX MNXR3409.
- ATP [cytosol] + H2O [cytosol] + D-Mannose [extracellular space] => ADP [cytosol] + H+ [cytosol] + D-Mannose [cytosol] + phosphate [cytosol]. mannose transport via ABC transporter, no gene assigned.
- D-Mannose [extracellular space] + Phosphoenolpyruvate [cytosol] => D-Mannose 6-phosphate [cytosol] + Pyruvate [cytosol]. D-mannose transport via PEP:Pyr PTS, encoded by (WM5_RS14740 or WM5_RS07425 or WM5_RS06580 or WM5_RS03835) or ((WM5_RS14745 or WM5_RS03830 or WM5_RS07420 or WM5_RS06585) and WM5_RS09105 and (WM5_RS03820 or WM5_RS14750 or WM5_RS05510 or WM5_RS03825 or WM5_RS07415) and unknown gene and (WM5_RS03825 or WM5_RS07405 or WM5_RS14755)). MetaNetX MNXR3429.
- ATP [cytosol] + H2O [cytosol] + L-methionyl-L-alanine [extracellular space] => ADP [cytosol] + H+ [cytosol] + L-methionyl-L-alanine [cytosol] + phosphate [cytosol]. L-methionyl-L-alanine transport via ABC system, encoded by (WM5_RS10085 or WM5_RS07085) or (WM5_RS10075 or WM5_RS07095) or (WM5_RS10080 or WM5_RS07080) or (WM5_RS09640 or WM5_RS14110 or WM5_RS07180 or WM5_RS04015 or WM5_RS07370 or WM5_RS08490 or WM5_RS08485 or WM5_RS07100 or WM5_RS17520 or WM5_RS10060 or WM5_RS12770). MetaNetX MNXR79907.
- ATP [cytosol] + H2O [cytosol] + D-Methionine [extracellular space] => ADP [cytosol] + H+ [cytosol] + D-Methionine [cytosol] + phosphate [cytosol]. D-methionine transport via ABC system, encoded by unknown gene and (WM5_RS15370 or WM5_RS06655 or WM5_RS16525) and (WM5_RS16530 or WM5_RS15375). MetaNetX MNXR3489.
- ATP [cytosol] + H2O [cytosol] + L-Methionine Sulfoxide [extracellular space] => ADP [cytosol] + H+ [cytosol] + L-Methionine Sulfoxide [cytosol] + phosphate [cytosol]. L-methionine S-oxide transport via ABC system, encoded by (WM5_RS16530 or WM5_RS15375) and (WM5_RS16525 or WM5_RS15370 or WM5_RS06655) and unknown gene. MetaNetX MNXR3496.
- ATP [cytosol] + H2O [cytosol] + L-methionine-R-sulfoxide [extracellular space] => ADP [cytosol] + H+ [cytosol] + L-methionine-R-sulfoxide [cytosol] + phosphate [cytosol]. L-methionine R-oxide transport via ABC system, encoded by unknown gene and (WM5_RS16530 or WM5_RS15375) and (WM5_RS16525 or WM5_RS15370 or WM5_RS06655). MetaNetX MNXR27805.
- ATP [cytosol] + H2O [cytosol] + L-methionine [extracellular space] => ADP [cytosol] + H+ [cytosol] + L-methionine [cytosol] + phosphate [cytosol]. L-methionine transport via ABC system, encoded by 1169282.3.1518_23.peg or 1169282.3.2372_25.peg or 1169282.3.2373_24.peg or 1169282.3.2381_28.peg or 1169282.3.2382_27.peg or 1169282.3.2383_26.peg or 1169282.3.2606_25.peg or 1169282.3.2607_24.peg or 1169282.3.620_23.peg or 1169282.3.622_25.peg. MetaNetX MNXR3503.
- Menaquinone 8 [cytosol] <=> Menaquinone 8 [extracellular space]. Menaquinone Secretion/ Uptake (Menaquinone 8), no gene assigned.
- D-Mannitol [extracellular space] + Phosphoenolpyruvate [cytosol] => D-Mannitol 1-phosphate [cytosol] + Pyruvate [cytosol]. mannitol transport via PEP:Pyr PTS, encoded by (WM5_RS05270 or WM5_RS05290) and (WM5_RS05295 or WM5_RS05280) and (WM5_RS05270 or WM5_RS05290) and WM5_RS09105 and unknown gene. MetaNetX MNXR38088.
- ATP [cytosol] + H2O [cytosol] + Mn2+ [extracellular space] => ADP [cytosol] + H+ [cytosol] + Mn2+ [cytosol] + phosphate [cytosol]. manganese transport via ABC system (EC 3.6.3.35), encoded by unknown gene and (WM5_RS08495 or WM5_RS15340) and (WM5_RS08505 or WM5_RS15350) and (WM5_RS08500 or WM5_RS15345). MetaNetX MNXR19986.
- H+ [extracellular space] + Mn2+ [extracellular space] => H+ [cytosol] + Mn2+ [cytosol]. manganese transport in via proton symport, encoded by WM5_RS10890 or WM5_RS14510. MetaNetX MNXR69476.
- Menaquinone 7 [cytosol] => Menaquinone 7 [extracellular space]. Menaquinone 7 secretion, no gene assigned.
- 5-Methyltetrahydrofolate [cytosol] => 5-Methyltetrahydrofolate [extracellular space]. Transport of Thf, Extracellular, no gene assigned.
- ATP [cytosol] + H2O [cytosol] + Nicotinate [extracellular space] => ADP [cytosol] + H+ [cytosol] + Nicotinate [cytosol] + phosphate [cytosol]. Nicotinic acid transport in via ABC transporter, encoded by 1169282.3.1361.peg.
- H+ [extracellular space] + Sodium [cytosol] <=> H+ [cytosol] + Sodium [extracellular space]. Sodium Proton Antiporter (H:Na Is 1:1), encoded by (WM5_RS13085 or WM5_RS05015) or ((WM5_RS13085 or WM5_RS05015) and unknown gene). MetaNetX MNXR101803.
- Ammonium [extracellular space] <=> Ammonium [cytosol]. Transport of Ammonium ion (EC 3.2.1.18), no gene assigned. MetaNetX MNXR82602.
- NMN [extracellular space] => NMN [cytosol]. NMN permease, encoded by 1169282.3.1160_8.peg. MetaNetX MNXR3830.
- O2 [extracellular space] => O2 [cytosol]. O2 transport in via diffusion, no gene assigned.
- ATP [cytosol] + H2O [cytosol] + Lead [cytosol] => ADP [cytosol] + H+ [cytosol] + Lead [extracellular space] + phosphate [cytosol]. Lead (Pb+2) ABC transporter, encoded by WM5_RS09330 or WM5_RS09905 or WM5_RS12575 or WM5_RS05025 or WM5_RS16955. MetaNetX MNXR94339.
- ATP [cytosol] + H2O [cytosol] + phosphate [extracellular space] => ADP [cytosol] + H+ [cytosol] + 2 phosphate [cytosol]. phosphate transport via ABC system (EC 3.6.3.27), encoded by (WM5_RS13965 or WM5_RS13695) and (WM5_RS13945 or WM5_RS13950) and WM5_RS13960 and WM5_RS13955. MetaNetX MNXR4293.
- H+ [extracellular space] + phosphate [extracellular space] <=> H+ [cytosol] + phosphate [cytosol]. Transport of Orthophosphate (EC 3.2.1.18), encoded by WM5_RS16330. MetaNetX MNXR4295.
- ATP [cytosol] + H2O [cytosol] + (R)-Pantothenate [extracellular space] => ADP [cytosol] + H+ [cytosol] + phosphate [cytosol] + (R)-Pantothenate [cytosol]. Pantothenate transport via ECF transporter, no gene assigned.
- H+ [cytosol] + Diphosphate [cytosol] => H+ [extracellular space] + Diphosphate [extracellular space]. Diphosphate export via proton symport, encoded by WM5_RS16330. MetaNetX MNXR29077.
- ATP [cytosol] + H2O [cytosol] + L-proline [extracellular space] => ADP [cytosol] + H+ [cytosol] + phosphate [cytosol] + L-proline [cytosol]. L-proline transport via ABC system, encoded by WM5_RS08885 or WM5_RS08890. MetaNetX MNXR4453.
- ATP [cytosol] + H2O [cytosol] + Putrescine [extracellular space] => ADP [cytosol] + H+ [cytosol] + phosphate [cytosol] + Putrescine [cytosol]. Putrescine-ABC transport (EC 3.6.3.31), encoded by unknown gene and (WM5_RS17180 or WM5_RS11670) and (WM5_RS17175 or WM5_RS11680) and (WM5_RS17185 or WM5_RS11665) and unknown gene and (WM5_RS17190 or WM5_RS11675) and unknown gene. MetaNetX MNXR29076.
- ATP [cytosol] + H2O [cytosol] + Pyridoxamine [extracellular space] => ADP [cytosol] + H+ [cytosol] + phosphate [cytosol] + Pyridoxamine [cytosol]. Pyridoxamine transport via ECF transporter, no gene assigned.
- ATP [cytosol] + H2O [cytosol] + Pyridoxine [extracellular space] => ADP [cytosol] + H+ [cytosol] + phosphate [cytosol] + Pyridoxine [cytosol]. Pyridoxine transport via ECF transporter, no gene assigned.
- ATP [cytosol] + H2O [cytosol] + Pyridoxal [extracellular space] => ADP [cytosol] + H+ [cytosol] + phosphate [cytosol] + Pyridoxal [cytosol]. Pyridoxal transport via ECF transporter, no gene assigned.
- ATP [cytosol] + H2O [cytosol] + Ubiquinone-8 [extracellular space] => ADP [cytosol] + H+ [cytosol] + phosphate [cytosol] + Ubiquinone-8 [cytosol]. Ubiquinone-8 uptake via ABC transporter, no gene assigned.
- R406 [cytosol] => R406 [extracellular space]. beta-glucuronidase reaction product export R406, no gene assigned.
- H+ [extracellular space] + R788 (Fostamatinib) [extracellular space] => H+ [cytosol] + R788 (Fostamatinib) [cytosol]. R788 (Fostamatinib) transport in via proton symport, no gene assigned.
- H+ [extracellular space] + Riboflavin [extracellular space] => H+ [cytosol] + Riboflavin [cytosol]. riboflavin transport in via proton symport, encoded by WM5_RS12925.
- Riboflavin [extracellular space] <=> Riboflavin [cytosol]. Postulated Transport Reaction, encoded by 1169282.3.1785.peg. MetaNetX MNXR104033.
- ATP [cytosol] + H2O [cytosol] + Riboflavin [extracellular space] => ADP [cytosol] + H+ [cytosol] + phosphate [cytosol] + Riboflavin [cytosol]. Riboflavin Transport (ATP Dependent), encoded by 1169282.3.1884.peg. MetaNetX MNXR104031.
- Phosphoenolpyruvate [cytosol] + Salicin [extracellular space] => Pyruvate [cytosol] + Salicin 6-phosphate [cytosol]. salicin transport via PEP:Pyr PTS, encoded by WM5_RS09105 and (WM5_RS04890 or WM5_RS16835 or WM5_RS13235) and (WM5_RS16835 or WM5_RS13235 or WM5_RS04890) and (WM5_RS04890 or WM5_RS16835 or WM5_RS13235) and unknown gene. MetaNetX MNXR55898.
- Phosphoenolpyruvate [cytosol] + D-glucitol [extracellular space] => Pyruvate [cytosol] + D-Sorbitol 6-phosphate [cytosol]. D sorbitol transport via PEPPyr PTS, encoded by WM5_RS03600 and WM5_RS09105 and WM5_RS03595 and unknown gene and WM5_RS03590. MetaNetX MNXR4785.
- H+ [extracellular space] + L-serine [extracellular space] <=> H+ [cytosol] + L-serine [cytosol]. L-serine reversible transport via proton symport, no gene assigned. MetaNetX MNXR104352.
- H+ [extracellular space] + sulfate [extracellular space] <=> H+ [cytosol] + sulfate [cytosol]. sulfate transport in via proton symport, encoded by WM5_RS07810 or WM5_RS10130. MetaNetX MNXR4870.
- ATP [cytosol] + H2O [cytosol] + Spermidine [extracellular space] => ADP [cytosol] + H+ [cytosol] + phosphate [cytosol] + Spermidine [cytosol]. spermidine transport via ABC system (EC 3.6.3.31), encoded by (WM5_RS17185 or WM5_RS11665) and unknown gene and (WM5_RS17175 or WM5_RS11680) and (WM5_RS17180 or WM5_RS11670) and unknown genes and (WM5_RS11675 or WM5_RS17190). MetaNetX MNXR29075.
- H+ [extracellular space] + Succinate [extracellular space] <=> H+ [cytosol] + Succinate [cytosol]. succinate transport via proton symport, no gene assigned. MetaNetX MNXR4949.
- Phosphoenolpyruvate [cytosol] + Sucrose [extracellular space] => Pyruvate [cytosol] + Sucrose 6-phosphate [cytosol]. sucrose transport via PEP:Pyr PTS (EC 2.7.1.69), encoded by unknown gene and (WM5_RS13205 or WM5_RS16295 or WM5_RS18305) and WM5_RS09105 and (WM5_RS18305 or WM5_RS16295 or WM5_RS13205). MetaNetX MNXR4963.
- 5,6,7,8-Tetrahydrofolate [cytosol] => 5,6,7,8-Tetrahydrofolate [extracellular space]. Tetrahydrofolate secretion, no gene assigned.
- ATP [cytosol] + H2O [cytosol] + Thiamin [extracellular space] => ADP [cytosol] + H+ [cytosol] + phosphate [cytosol] + Thiamin [cytosol]. thiamine transport via ABC system, encoded by 1169282.3.757.peg. MetaNetX MNXR5051.
- H+ [cytosol] + Thiamin [extracellular space] <=> H+ [extracellular space] + Thiamin [cytosol]. Thiamine Transport in via Proton Antiport, encoded by WM5_RS06335. MetaNetX MNXR104829.
- H+ [extracellular space] + L-threonine [extracellular space] <=> H+ [cytosol] + L-threonine [cytosol]. L-threonine reversible transport via proton symport, no gene assigned. MetaNetX MNXR5067.
- H+ [extracellular space] + Trimethylamine N-oxide [extracellular space] <=> H+ [cytosol] + Trimethylamine N-oxide [cytosol]. Trimethylamine N-oxide transport via proton symport, reversible, no gene assigned.
- H+ [extracellular space] + trimethylamine [extracellular space] <=> H+ [cytosol] + trimethylamine [cytosol]. Trimethylamine transport via proton symport, reversible, no gene assigned.
- Phosphoenolpyruvate [cytosol] + Trehalose [extracellular space] => Pyruvate [cytosol] + alpha,alpha-Trehalose 6-phosphate [cytosol]. trehalose transport via PEP:Pyr PTS (EC 2.7.1.69), encoded by WM5_RS15700 and unknown gene and WM5_RS09105 and WM5_RS15700. MetaNetX MNXR5126.
- H+ [extracellular space] + L-tryptophan [extracellular space] <=> H+ [cytosol] + L-tryptophan [cytosol]. L-tryptophan reversible transport via proton symport, no gene assigned. MetaNetX MNXR5145.
- H+ [extracellular space] + Tyramine [extracellular space] <=> H+ [cytosol] + Tyramine [cytosol]. Tyramine transport in via proton symport reversible, no gene assigned.
- H+ [extracellular space] + L-tyrosine [extracellular space] <=> H+ [cytosol] + L-tyrosine [cytosol]. L-tyrosine reversible transport via proton symport, encoded by 1169282.3.1046.peg. MetaNetX MNXR5180.
- H+ [extracellular space] + uracil [extracellular space] => H+ [cytosol] + uracil [cytosol]. uracil transport in via proton symport, encoded by WM5_RS06335 or WM5_RS13770.
- H+ [extracellular space] + L-valine [extracellular space] <=> H+ [cytosol] + L-valine [cytosol]. L-valine reversible transport via proton symport, encoded by WM5_RS04700. MetaNetX MNXR5323.
- Sodium [extracellular space] + L-valine [extracellular space] => Sodium [cytosol] + L-valine [cytosol]. L-Valine Transport in via Sodium Symport, encoded by 1169282.3.243_27.peg. MetaNetX MNXR105189.
- H+ [extracellular space] + Xanthine [extracellular space] => H+ [cytosol] + Xanthine [cytosol]. xanthine transport in via proton symport, encoded by 1169282.3.2483.peg.
- ATP [cytosol] + H2O [cytosol] + Zinc [extracellular space] => ADP [cytosol] + H+ [cytosol] + phosphate [cytosol] + Zinc [cytosol]. zinc transport via ABC system (EC 3.6.3.5), encoded by WM5_RS03990 and WM5_RS03995 and WM5_RS03985. MetaNetX MNXR5385.
- L-glutamate [extracellular space] + Sodium [extracellular space] => L-glutamate [cytosol] + Sodium [cytosol]. Major Facilitator (Mfs) Tcdb:2.A.18.6.3, encoded by WM5_RS05175.
- Chloride [extracellular space] <=> Chloride [cytosol]. Major Facilitator(MFS) TCDB:2.A.1.14.6, encoded by WM5_RS07795. MetaNetX MNXR1218.
- 7-Aminoclonazepam [extracellular space] <=> 7-Aminoclonazepam [cytosol]. 7-Aminoclonazepam transport, reversible, hypothetical reaction, no gene assigned.
- 7-Amino Nitrozepam [extracellular space] <=> 7-Amino Nitrozepam [cytosol]. 7-Amino Nitrozepam transport, reversible, hypothetical reaction, no gene assigned.
- Chloramphenicol [extracellular space] <=> Chloramphenicol [cytosol]. Chloramphenicol transport, reversible, hypothetical reaction, no gene assigned.
- Clonazepam [extracellular space] <=> Clonazepam [cytosol]. Clonazepam transport, reversible, hypothetical reaction, no gene assigned.
- Nitrosochloramphenicol [extracellular space] <=> Nitrosochloramphenicol [cytosol]. Nitrosochloramphenicol transport, reversible, hypothetical reaction, no gene assigned.
- Nitrazepam, Benzalin, Neozepam [extracellular space] <=> Nitrazepam, Benzalin, Neozepam [cytosol]. Nitrazepam transport, reversible, hypothetical reaction, no gene assigned.
- ATP [cytosol] + Cu2+ [extracellular space] + H2O [cytosol] => ADP [cytosol] + Cu2+ [cytosol] + H+ [cytosol] + phosphate [cytosol]. Copper transport via ABC system (EC 3.6.3.4), encoded by WM5_RS16955 or WM5_RS05025 or WM5_RS12575 or WM5_RS09330 or WM5_RS09905. MetaNetX MNXR19990.
- ATP [cytosol] + Cu2+ [cytosol] + H2O [cytosol] => ADP [cytosol] + Cu2+ [extracellular space] + H+ [cytosol] + phosphate [cytosol]. Copper export via ATPase (EC 3.6.3, 3.6.3.4), encoded by WM5_RS16955 or WM5_RS05025 or WM5_RS12575 or WM5_RS09905 or WM5_RS09330. MetaNetX MNXR19990.
- potassium [extracellular space] <=> potassium [cytosol]. potassium transport via uniport reversible (facilitated diffusion), no gene assigned. MetaNetX MNXR3189.
- H+ [extracellular space] + potassium [cytosol] => H+ [cytosol] + potassium [extracellular space]. potassium proton antiporter irreversible, encoded by WM5_RS05010 or WM5_RS06195.
- potassium [cytosol] + Ammonium [extracellular space] => potassium [extracellular space] + Ammonium [cytosol]. ammonium transport out via K+ antiport, encoded by WM5_RS08355. MetaNetX MNXR83450.
- ATP [cytosol] + H2O [cytosol] + magnesium [extracellular space] => ADP [cytosol] + H+ [cytosol] + magnesium [cytosol] + phosphate [cytosol]. magnesium transport via ABC system (EC 3.6.3.2), no gene assigned. MetaNetX MNXR3513.
- magnesium [cytosol] <=> magnesium [extracellular space]. magnesium transport in/out via permease (no H+), encoded by WM5_RS10440. MetaNetX MNXR3516.
- ATP [cytosol] + H2O [cytosol] + D-ribose [cytosol] => ADP [cytosol] + H+ [cytosol] + phosphate [cytosol] + D-ribose [extracellular space]. D-ribose transport out via ABC system, encoded by unknown genes and WM5_RS05735 and unknown gene. MetaNetX MNXR69860.
- ATP [cytosol] + H2O [cytosol] + D-ribose [extracellular space] => ADP [cytosol] + H+ [cytosol] + phosphate [cytosol] + D-ribose [cytosol]. D-ribose transport via ABC system (EC 3.6.3.17), encoded by unknown genes and WM5_RS05735 and unknown gene) or WM5_RS05740. MetaNetX MNXR69860.

Subsystem: Transport, extracellular